Pathway: Lipoic acid metabolism - Escherichia coli clone D i14
KEGG pathway elc00785
Organism: Escherichia coli clone D i14 (Prokaryotes > Bacteria > Enterobacteria > Escherichia)
Derived from the reference map by orthology, which does not show that the pathway is active here.
Class: Metabolism > Metabolism of cofactors and vitamins

Pyruvate oxidation, pyruvate => acetyl-CoA (module M00307, complete in this genome)
1) Pyruvate + Thiamin diphosphate => 2-(alpha-Hydroxyethyl)thiamine diphosphate. Pyruvate + Thiamin diphosphate <=> 2-(alpha-Hydroxyethyl)thiamine diphosphate + CO2 (R00014, EC 1.2.4.1). Catalysed by pyruvate dehydrogenase E1 component: aceE (i14_0130).
2) 2-(alpha-Hydroxyethyl)thiamine diphosphate + Enzyme N6-(lipoyl)lysine <=> [Dihydrolipoyllysine-residue acetyltransferase] S-acetyldihydrolipoyllysine + Thiamin diphosphate (R03270, EC 1.2.4.1). Catalysed by pyruvate dehydrogenase E1 component: aceE.
3) [Dihydrolipoyllysine-residue acetyltransferase] S-acetyldihydrolipoyllysine => Acetyl-CoA + Enzyme N6-(dihydrolipoyl)lysine. Acetyl-CoA + Enzyme N6-(dihydrolipoyl)lysine <=> CoA + [Dihydrolipoyllysine-residue acetyltransferase] S-acetyldihydrolipoyllysine (R02569, EC 2.3.1.12). Catalysed by pyruvate dehydrogenase E2 component (dihydrolipoyllysine-residue acetyltransferase): aceF (i14_0131).
* Alternative to steps 1-3: Pyruvate => Acetyl-CoA. Pyruvate + CoA + NAD+ <=> Acetyl-CoA + CO2 + NADH + H+ (R00209, EC 1.2.1.104). Catalysed by pyruvate dehydrogenase E1 component: aceE; dihydrolipoyl dehydrogenase: lpdA (i14_0132), i14_4620; pyruvate dehydrogenase E2 component (dihydrolipoyllysine-residue acetyltransferase): aceF. Alternatively: 2 Reduced ferredoxin + Acetyl-CoA + CO2 + 2 H+ <=> 2 Oxidized ferredoxin + Pyruvate + CoA (R01196, EC 1.2.7.1). Catalysed by pyruvate-ferredoxin/flavodoxin oxidoreductase: ydbK (i14_1648). Alternatively: Pyruvate + CoA + Oxidized flavodoxin <=> Acetyl-CoA + CO2 + Reduced flavodoxin (R10866, EC 1.2.8.1). Catalysed by pyruvate-ferredoxin/flavodoxin oxidoreductase: ydbK.
4) Enzyme N6-(dihydrolipoyl)lysine <=> Enzyme N6-(lipoyl)lysine. Enzyme N6-(dihydrolipoyl)lysine + NAD+ <=> Enzyme N6-(lipoyl)lysine + NADH + H+ (R07618, EC 1.8.1.4). Catalysed by dihydrolipoyl dehydrogenase: lpdA, i14_4620.

Lipoic acid biosynthesis, plants and bacteria, octanoyl-ACP => dihydrolipoyl-E2/H (module M00881, complete in this genome)
1) Octanoyl-[acp] => [Lipoyl-carrier protein E2]-N6-octanoyl-L-lysine. Octanoyl-[acp] + Lipoyl-carrier protein E2 <=> [Lipoyl-carrier protein E2]-N6-octanoyl-L-lysine + Acyl-carrier protein (R12427, EC 2.3.1.181). Catalysed by lipoyl(octanoyl) transferase: lipB (i14_0688).
2) [Lipoyl-carrier protein E2]-N6-octanoyl-L-lysine => Enzyme N6-(dihydrolipoyl)lysine. [Lipoyl-carrier protein E2]-N6-octanoyl-L-lysine + [Fe-S] cluster scaffold protein carrying a [4Fe-4S]2+ cluster + 2 S-Adenosyl-L-methionine + 2 Reduced [2Fe-2S] ferredoxin + 8 H+ <=> Enzyme N6-(dihydrolipoyl)lysine + [Fe-S] cluster scaffold protein + 2 Hydrogen sulfide + 4 Fe2+ + 2 L-Methionine + 2 5'-Deoxyadenosine + 2 Oxidized [2Fe-2S] ferredoxin (R12423, EC 2.8.1.8). Catalysed by lipoyl synthase: lipA (i14_0686).
3) From the substrate of step 1: Octanoyl-[acp] => [Glycine cleavage system H]-N6-octanoyl-L-lysine. Octanoyl-[acp] + Glycine cleavage system H <=> [Glycine cleavage system H]-N6-octanoyl-L-lysine + Acyl-carrier protein (R12428, EC 2.3.1.181). Catalysed by lipoyl(octanoyl) transferase: lipB.
4) [Glycine cleavage system H]-N6-octanoyl-L-lysine => Dihydrolipoylprotein. [Glycine cleavage system H]-N6-octanoyl-L-lysine + [Fe-S] cluster scaffold protein carrying a [4Fe-4S]2+ cluster + 2 S-Adenosyl-L-methionine + 2 Reduced [2Fe-2S] ferredoxin + 8 H+ <=> Dihydrolipoylprotein + [Fe-S] cluster scaffold protein + 2 Hydrogen sulfide + 4 Fe2+ + 2 L-Methionine + 2 5'-Deoxyadenosine + 2 Oxidized [2Fe-2S] ferredoxin (R12424, EC 2.8.1.8). Catalysed by lipoyl synthase: lipA.

Glycine cleavage system (module M00621, complete in this genome)
1) Glycine + Lipoylprotein <=> [Protein]-S8-aminomethyldihydrolipoyllysine + CO2 (R03425, EC 1.4.4.2). Catalysed by glycine cleavage system P protein (glycine dehydrogenase): gcvP (i14_3203).
2) [Protein]-S8-aminomethyldihydrolipoyllysine + Tetrahydrofolate <=> Dihydrolipoylprotein + 5,10-Methylenetetrahydrofolate + Ammonia (R04125, EC 2.1.2.10). Catalysed by glycine cleavage system T protein (aminomethyltransferase): gcvT (i14_3205).
3) Dihydrolipoylprotein <=> Lipoylprotein. Dihydrolipoylprotein + NAD+ <=> Lipoylprotein + NADH + H+ (R03815, EC 1.8.1.4). Catalysed by dihydrolipoyl dehydrogenase: lpdA, i14_4620.
4) From the substrate of step 2: Glycine + Tetrahydrofolate => Ammonia + 5,10-Methylenetetrahydrofolate. Glycine + Tetrahydrofolate + NAD+ <=> 5,10-Methylenetetrahydrofolate + Ammonia + CO2 + NADH + H+ (R01221, EC 1.4.1.27). Catalysed by glycine cleavage system P protein (glycine dehydrogenase): gcvP; dihydrolipoyl dehydrogenase: lpdA, i14_4620; glycine cleavage system T protein (aminomethyltransferase): gcvT; glycine cleavage system H protein: gcvH (i14_3204).

Further reactions
* 2-Oxoglutarate + Thiamin diphosphate => 3-Carboxy-1-hydroxypropyl-ThPP. 2-Oxoglutarate + Thiamin diphosphate <=> 3-Carboxy-1-hydroxypropyl-ThPP + CO2 (R00621, EC 1.2.4.2). Catalysed by 2-oxoglutarate dehydrogenase E1 component: sucA (i14_0773), sucA (i14_4617).
* 3-Carboxy-1-hydroxypropyl-ThPP + Enzyme N6-(lipoyl)lysine <=> [Dihydrolipoyllysine-residue succinyltransferase] S-succinyldihydrolipoyllysine + Thiamin diphosphate (R03316, EC 1.2.4.2). Catalysed by 2-oxoglutarate dehydrogenase E1 component: sucA.
* [Dihydrolipoyllysine-residue succinyltransferase] S-glutaryldihydrolipoyllysine => Enzyme N6-(dihydrolipoyl)lysine + Glutaryl-CoA. Glutaryl-CoA + Enzyme N6-(dihydrolipoyl)lysine <=> CoA + [Dihydrolipoyllysine-residue succinyltransferase] S-glutaryldihydrolipoyllysine (R02571, EC 2.3.1.61). Catalysed by 2-oxoglutarate dehydrogenase E2 component (dihydrolipoamide succinyltransferase): sucB (i14_0774), i14_4619.
* [Dihydrolipoyllysine-residue succinyltransferase] S-succinyldihydrolipoyllysine => Succinyl-CoA + Enzyme N6-(dihydrolipoyl)lysine. Succinyl-CoA + Enzyme N6-(dihydrolipoyl)lysine <=> CoA + [Dihydrolipoyllysine-residue succinyltransferase] S-succinyldihydrolipoyllysine (R02570, EC 2.3.1.61). Catalysed by 2-oxoglutarate dehydrogenase E2 component (dihydrolipoamide succinyltransferase): sucB, i14_4619.
* (R)-Lipoate => Lipoyl-AMP. ATP + (R)-Lipoate <=> Diphosphate + Lipoyl-AMP (R07770, EC 6.3.1.20). Catalysed by lipoate---protein ligase: lplA (i14_4983).
* Octanoic acid => [Lipoyl-carrier protein E2]-N6-octanoyl-L-lysine. ATP + Octanoic acid + Lipoyl-carrier protein E2 <=> [Lipoyl-carrier protein E2]-N6-octanoyl-L-lysine + AMP + Diphosphate (R12429, EC 6.3.1.20). Catalysed by lipoate---protein ligase: lplA.
* (R)-Lipoate => Lipoylprotein. ATP + (R)-Lipoate + Glycine cleavage system H <=> Lipoylprotein + AMP + Diphosphate (R12433, EC 6.3.1.20). Catalysed by lipoate---protein ligase: lplA.
* Dihydrolipoate => Dihydrolipoyl-AMP. ATP + Dihydrolipoate <=> Dihydrolipoyl-AMP + Diphosphate (R12434). Catalysed by lipoate---protein ligase: lplA.
* (R)-Lipoate => Enzyme N6-(lipoyl)lysine. ATP + (R)-Lipoate + Lipoyl-carrier protein E2 <=> Enzyme N6-(lipoyl)lysine + AMP + Diphosphate (R12449, EC 6.3.1.20). Catalysed by lipoate---protein ligase: lplA.

Compounds on the reference map, across all species
CO2; Ammonia; Pyruvate; Acetyl-CoA; 2-Oxoglutarate; Glycine; Thiamin diphosphate; Succinyl-CoA; Tetrahydrofolate; 3-Methyl-2-oxobutanoic acid; 5,10-Methylenetetrahydrofolate; 4-Methyl-2-oxopentanoate; 2-Oxoadipate; Glutaryl-CoA; 2-Methylpropanoyl-CoA; (S)-3-Methyl-2-oxopentanoic acid; [Protein]-S8-aminomethyldihydrolipoyllysine; Octanoyl-CoA; Lipoylprotein; Dihydrolipoate; 3-Methylbutanoyl-CoA; Dihydrolipoylprotein; 2-(alpha-Hydroxyethyl)thiamine diphosphate; 3-Carboxy-1-hydroxypropyl-ThPP; Octanoyl-[acp]; [Dihydrolipoyllysine-residue succinyltransferase] S-glutaryldihydrolipoyllysine; Octanoic acid; Enzyme N6-(lipoyl)lysine; Enzyme N6-(dihydrolipoyl)lysine; 3-Methyl-1-hydroxybutyl-ThPP; [Dihydrolipoyllysine-residue (2-methylpropanoyl)transferase] S-(3-methylbutanoyl)dihydrolipoyllysine; 2-Methyl-1-hydroxypropyl-ThPP; [Dihydrolipoyllysine-residue (2-methylpropanoyl)transferase] S-(2-methylpropanoyl)dihydrolipoyllysine; 2-Methyl-1-hydroxybutyl-ThPP; [Dihydrolipoyllysine-residue (2-methylpropanoyl)transferase] S-(2-methylbutanoyl)dihydrolipoyllysine; (S)-2-Methylbutanoyl-CoA; Lipoyl-AMP; (R)-Lipoate; [Dihydrolipoyllysine-residue succinyltransferase] S-succinyldihydrolipoyllysine; [Dihydrolipoyllysine-residue acetyltransferase] S-acetyldihydrolipoyllysine; [Glycine cleavage system H]-N6-octanoyl-L-lysine; [Lipoyl-carrier protein E2]-N6-octanoyl-L-lysine; Dihydrolipoyl-AMP; 4-Carboxy-1-hydroxybutyryl-ThPP

Modules complete in this genome
* Glycine cleavage system (M00621)
* Pyruvate oxidation, pyruvate => acetyl-CoA (M00307)
* Lipoic acid biosynthesis, plants and bacteria, octanoyl-ACP => dihydrolipoyl-E2/H (M00881)

Related pathways
* Citrate cycle (TCA cycle); Fatty acid biosynthesis; Glycine, serine and threonine metabolism; Valine, leucine and isoleucine degradation; Lysine degradation; Pyruvate metabolism
